Sulfur metabolism in Streptococcus agalactiae SS1219
Subsystem of AGORA2 Streptococcus agalactiae SS1219, a genome-scale metabolic model of Streptococcus agalactiae SS1219, version 2.01. It holds 5 reactions and 10 genes.

- S-Alkyl-L-cysteine S-oxide <=> 2-aminoacrylic acid + Alkyl sulfenate in the cytosol. S-Alkyl-L-cysteine S-oxide alkyl-sulfenate-lyase, encoded by WP_000568318.1 or GBS1219_RS04255.
- 2 Aryl thiol + Hydroperoxide <=> Water + alcohol + Oxidized thiol-containing reductant (R-S-S-R) in the cytosol. thiol-containing-reductant:hydroperoxide oxidoreductase, encoded by ahpC.
- Acetoacetate + Coenzyme M + Nicotinamide adenine dinucleotide phosphate <=> Carbon dioxide + Nicotinamide adenine dinucleotide phosphate - reduced + 2-(2-Oxopropylthio)ethanesulfonate in the cytosol. 2-mercaptoethanesulfonate,acetoacetate:NADP+ oxidoreductase, encoded by WP_000272356.1.
- proton + Nicotinamide adenine dinucleotide phosphate - reduced + Oxidized thioredoxin <=> Nicotinamide adenine dinucleotide phosphate + Reduced thioredoxin in the cytosol. Thioredoxin reductase (EC 1.8.1.9), encoded by GBS1219_RS08845 or GBS1219_RS03900.
- 2 Reduced glutathione + thiosulfate(2-) <=> Oxidized glutathione + Hydrogen sulfide + Sulfite in the cytosol. Thiosulfate thiol sulfurtransferase, encoded by WP_000863497.1 or WP_000173350.1 or GBS1219_RS07065 or WP_000639607.1.

Genes: WP_000568318.1, GBS1219_RS04255, ahpC, WP_000272356.1, GBS1219_RS08845, GBS1219_RS03900, WP_000863497.1, WP_000173350.1, GBS1219_RS07065, WP_000639607.1